Pathway: Cysteine and methionine metabolism - Buchnera aphidicola Bp (Baizongia pistaciae)
KEGG pathway bab00270
Organism: Buchnera aphidicola Bp (Baizongia pistaciae) (Prokaryotes > Bacteria > Enterobacteria > Buchnera)
Genes are placed on KEGG's reference pathway by orthology. The organism may not use every step.
Class: Metabolism > Amino acid metabolism

[Methionine biosynthesis, aspartate => homoserine => methionine (module M00017, partly present)]
1) L-Aspartate => 4-Phospho-L-aspartate. ATP + L-Aspartate <=> ADP + 4-Phospho-L-aspartate (R00480, EC 2.7.2.4). Catalysed by bifunctional aspartokinase / homoserine dehydrogenase 1: thrA (bbp_183).
2) 4-Phospho-L-aspartate => L-Aspartate 4-semialdehyde. L-Aspartate 4-semialdehyde + Orthophosphate + NADP+ <=> 4-Phospho-L-aspartate + NADPH + H+ (R02291, EC 1.2.1.11). Catalysed by aspartate-semialdehyde dehydrogenase: asd (bbp_398).
3) L-Aspartate 4-semialdehyde <=> L-Homoserine. L-Homoserine + NAD+ <=> L-Aspartate 4-semialdehyde + NADH + H+ (R01773, EC 1.1.1.3). Catalysed by bifunctional aspartokinase / homoserine dehydrogenase 1: thrA. Alternatively: L-Homoserine + NADP+ <=> L-Aspartate 4-semialdehyde + NADPH + H+ (R01775, EC 1.1.1.3). Catalysed by bifunctional aspartokinase / homoserine dehydrogenase 1: thrA.
4) L-Homoserine <=> O-Succinyl-L-homoserine. Reaction R01777. No gene is listed for this step.
5) O-Succinyl-L-homoserine => L-Cystathionine. Reaction R03260. No gene is listed for this step.
6) From the product of step 3: L-Homoserine => O-Phospho-L-homoserine. ATP + L-Homoserine <=> ADP + O-Phospho-L-homoserine (R01771, EC 2.7.1.39). Catalysed by homoserine kinase: thrB (bbp_182).
7) O-Phospho-L-homoserine => L-Cystathionine. Reaction R13363. No gene is listed for this step.
8) L-Cystathionine => L-Homocysteine. Reaction R01286. No gene is listed for this step.
9) L-Homocysteine => L-Methionine. 5-Methyltetrahydropteroyltri-L-glutamate + L-Homocysteine <=> Tetrahydropteroyltri-L-glutamate + L-Methionine (R04405, EC 2.1.1.14). Catalysed by 5-methyltetrahydropteroyltriglutamate--homocysteine methyltransferase: metE (bbp_031).

[Further reactions]
  5'-Methylthioadenosine => 5-Methylthio-D-ribose. 5'-Methylthioadenosine + H2O <=> Adenine + 5-Methylthio-D-ribose (R01401, EC 3.2.2.9). Catalysed by adenosylhomocysteine nucleosidase: pfs (bbp_192).
  S-Adenosyl-L-homocysteine => S-Ribosyl-L-homocysteine. S-Adenosyl-L-homocysteine + H2O <=> S-Ribosyl-L-homocysteine + Adenine (R00194, EC 3.2.2.9). Catalysed by adenosylhomocysteine nucleosidase: pfs.
  L-Serine <=> O-Acetyl-L-serine. L-Serine + Acetyl-CoA <=> O-Acetyl-L-serine + CoA (R00586, EC 2.3.1.30). Catalysed by serine O-acetyltransferase: cysE (bbp_051).
  (S)-2-Aminobutanoate => gamma-L-Glutamyl-L-2-aminobutyrate. ATP + L-Glutamate + (S)-2-Aminobutanoate <=> ADP + Orthophosphate + gamma-L-Glutamyl-L-2-aminobutyrate (R10993, EC 6.3.2.2). Catalysed by glutamate---cysteine ligase: gshA (bbp_368).
  O-Phospho-L-serine <=> 3-Phosphonooxypyruvate. O-Phospho-L-serine + 2-Oxoglutarate <=> 3-Phosphonooxypyruvate + L-Glutamate (R04173, EC 2.6.1.52). Catalysed by phosphoserine aminotransferase: serC (bbp_289).
